Salmonella typhimurium LT2 (ModelSEED/ProjectNotebooks): Arginine and proline metabolism
Organism: Salmonella enterica subsp. enterica serovar Typhimurium str. LT2
27 reactions and 27 genes.
The model file names no subsystems; reactions are grouped by the subsystem or pathway that their identifiers have in BiGG, VMH, KEGG or MetaCyc, so a group may be only a fragment of its pathway.

1. L-Proline:NADP+ 5-oxidoreductase, EC 1.5.1.2
   L-Proline + NADP ⇌ NADPH + 1-Pyrroline-5-carboxylate + H+  (cytosol)
   Genes: peg_372

2. L-Proline:NAD+ 5-oxidoreductase, EC 1.5.1.2
   NAD + L-Proline ⇌ NADH + 1-Pyrroline-5-carboxylate + H+  (cytosol)
   Genes: peg_372

3. Proline dehydrogenase, EC 1.5.99.8
   FAD + L-Proline ⇌ FADH2 + 1-Pyrroline-5-carboxylate  (cytosol)
   Genes: peg_4533

4. trans-4-Hydroxy-L-proline:NAD+ oxidoreductase, EC 1.5.-.-
   trans-4-Hydroxy-L-proline + FAD ⇌ FADH2 + 3-Hydroxy-L-1-pyrroline-5-carboxylate  (cytosol)
   Genes: peg_4533

5. L-Arginine carboxy-lyase, EC 4.1.1.19
   L-Arginine + H+ → Agmatine + CO2  (cytosol)
   Genes: peg_4134 or peg_2979

6. Agmatine amidinohydrolase, EC 3.5.3.11
   H2O + Agmatine ⇌ Putrescine + Urea  (cytosol)
   Genes: peg_2971

7. putrescine:2-oxoglutarate aminotransferase, EC 2.6.1.29, 2.6.1.82
   2-Oxoglutarate + Putrescine ⇌ 4-Aminobutanal + L-Glutamate  (cytosol)
   Genes: peg_3108

8. ATP:L-glutamate 5-phosphotransferase, EC 2.7.2.11
   L-Glutamate + ATP + H+ ⇌ L-Glutamyl 5-phosphate + ADP  (cytosol)
   Genes: peg_310

9. L-Glutamate-5-semialdehyde:NADP+ 5-oxidoreductase (phosphorylationg), EC 1.2.1.41
   NADPH + L-Glutamyl 5-phosphate → Phosphate + L-Glutamate5-semialdehyde + NADP  (cytosol)
   Genes: peg_311

10. L-glutamate 5-semialdehyde dehydratase (spontaneous)
   L-Glutamate5-semialdehyde → H2O + 1-Pyrroline-5-carboxylate + H+  (cytosol)
   Genes: none (spontaneous)

11. L-Glutamate 5-semialdehyde:NAD+ oxidoreductase, EC 1.2.1.88, 1.5.1.12
   H2O + NAD + L-Glutamate5-semialdehyde ⇌ NADH + L-Glutamate + 2 H+  (cytosol)
   Genes: peg_4533

12. Acetyl-CoA:L-glutamate N-acetyltransferase, EC 2.3.1.1
   L-Glutamate + Acetyl-CoA → CoA + N-Acetyl-L-glutamate + H+  (cytosol)
   Genes: peg_2885

13. ATP:N-acetyl-L-glutamate 5-phosphotransferase, EC 2.7.2.8
   N-Acetyl-L-glutamate + ATP + H+ ⇌ n-acetylglutamyl-phosphate + ADP  (cytosol)
   Genes: peg_3975

14. N-Acetyl-L-glutamate-5-semialdehyde:NADP+ 5-oxidoreductase, EC 1.2.1.38
   NADPH + n-acetylglutamyl-phosphate → Phosphate + NADP + 2-Acetamido-5-oxopentanoate  (cytosol)
   Genes: peg_3974

15. N2-Acetyl-L-ornithine:2-oxoglutarate aminotransferase, EC 2.6.1.11
   N-Acetylornithine + 2-Oxoglutarate ⇌ L-Glutamate + 2-Acetamido-5-oxopentanoate  (cytosol)
   Genes: peg_3348

16. N2-succinyl-L-ornithine:2-oxoglutarate 5-aminotransferase, EC 2.6.1.13, 2.6.1.81
   N2-Succinyl-L-ornithine + 2-Oxoglutarate ⇌ L-Glutamate + N-Succinyl-L-glutamate 5-semialdehyde  (cytosol)
   Genes: peg_1261

17. N-succinyl-L-glutamate amidohydrolase, EC 3.5.1.96
   H2O + N-Succinyl-L-glutamate ⇌ L-Glutamate + Succinate  (cytosol)
   Genes: peg_1265

18. N-succinyl-L-glutamate 5-semialdehyde:NAD+ oxidoreductase, EC 1.2.1.-, 1.2.1.71
   H2O + NAD + N-Succinyl-L-glutamate 5-semialdehyde ⇌ NADH + N-Succinyl-L-glutamate + 2 H+  (cytosol)
   Genes: peg_1263

19. 4-aminobutanal:NAD+ 1-oxidoreductase, EC 1.2.1.-, 1.2.1.19, 1.2.1.3
   4-Aminobutanal + H2O + NAD ⇌ NADH + GABA + 2 H+  (cytosol)
   Genes: peg_1546 or peg_3020

20. 4-Aminobutyraldehyde:NAD+ oxidoreductase, EC 1.2.1.3
   4-Aminobutanal + H2O + NADP ⇌ NADPH + GABA + 2 H+  (cytosol)
   Genes: peg_3020

21. N2-Acetyl-L-ornithine amidohydrolase, EC 3.5.1.14, 3.5.1.16
   N-Acetylornithine + H2O ⇌ Acetate + Ornithine  (cytosol)
   Genes: peg_3973

22. Carbamoyl-phosphate:L-ornithine carbamoyltransferase, EC 2.1.3.3
   Carbamoylphosphate + Ornithine → Citrulline + Phosphate + 2 H+  (cytosol)
   Genes: peg_4297 or peg_4293

23. L-Ornithine carboxy-lyase, EC 4.1.1.17
   Ornithine + H+ → Putrescine + CO2  (cytosol)
   Genes: peg_3006 or peg_674

24. Urea-1-carboxylate amidohydrolase, EC 3.5.1.54
   H2O + Allophanate + 3 H+ → 2 NH3 + 2 CO2  (cytosol)
   Genes: peg_685 and peg_686

25. L-Arginine iminohydrolase, EC 3.5.3.6
   H2O + L-Arginine → NH3 + Citrulline  (cytosol)
   Genes: peg_4295

26. succinyl-CoA:L-arginine N2-succinyltransferase, EC 2.3.1.109
   L-Arginine + Succinyl-CoA → CoA + N2-Succinyl-L-arginine + H+  (cytosol)
   Genes: peg_1262

27. N2-succinyl-L-arginine iminohydrolase (decarboxylating), EC 2.6.1.69, 3.5.3.23
   2 H2O + N2-Succinyl-L-arginine + 2 H+ → 2 NH3 + N2-Succinyl-L-ornithine + CO2  (cytosol)
   Genes: peg_1264

Genes: peg_372, peg_1546, peg_3020, peg_310, peg_4533, peg_4297, peg_4293, peg_2885, peg_311, peg_3108, peg_2971, peg_4134, peg_2979, peg_3006, peg_674, peg_3973, peg_685, peg_686, peg_3348, peg_1264, peg_1261, peg_4295, peg_1263, peg_3975, peg_1262, peg_1265, peg_3974